SW620_Zielinski_2017_core (PhysiCelldFBA/dfba_sbml_models): Arginine and proline metabolism
Organism: Homo sapiens
4 reactions and 4 genes.
The model file names no subsystems; reactions are grouped by the subsystem or pathway that their identifiers have in BiGG, VMH, KEGG or MetaCyc, so a group may be only a fragment of its pathway.

reaction | equation | compartment | EC | gene rule | PMID
argininosuccinate synthase | L-Aspartate + ATP + L-Citrulline → AMP + N(omega)-(L-Arginino)succinate + H+ + Diphosphate | cytosol | 6.3.4.5 | ASS1 or ASS1 | -
argininosuccinate lyase | N(omega)-(L-Arginino)succinate ⇌ L-Arginine + Fumarate | cytosol | 4.3.2.1 | ASL | -
carbamoyl-phosphate synthase (glutamine-hydrolysing) | 2 ATP + L-Glutamine + H2O + Bicarbonate → 2 ADP + Carbamoyl phosphate + L-Glutamate + 2 H+ + Phosphate | cytosol | 6.3.5.5 | CAD | -
pyrroline-5-carboxylate reductase (m) | 1-Pyrroline-5-carboxylate + 2 H+ + Nicotinamide adenine dinucleotide phosphate - reduced ⇌ Nicotinamide adenine dinucleotide phosphate + L-Proline | mitochondrion | 1.5.1.2 | PYCR1 or PYCR1 | -